Pathway: Microbial metabolism in diverse environments - Streptococcus infantarius subsp. infantarius
KEGG pathway sif01120
Organism: Streptococcus infantarius subsp. infantarius (Prokaryotes > Bacteria > Bacilli > Streptococcus)
Projected from a reference pathway through KEGG orthologs, so not all of it need apply to this organism.
Class: Pathway map

[Phosphate acetyltransferase-acetate kinase pathway, acetyl-CoA => acetate (module M00579, complete in this genome)]
Step 1: Acetyl-CoA <=> Acetyl phosphate. Acetyl-CoA + Orthophosphate <=> CoA + Acetyl phosphate (R00230, EC 2.3.1.8). Catalysed by phosphate acetyltransferase: pta (Sinf_0827).
Step 2: Acetyl phosphate <=> Acetate. ATP + Acetate <=> ADP + Acetyl phosphate (R00315, EC 2.7.2.1). Catalysed by acetate kinase: ack (Sinf_0105).

[Reductive pentose phosphate cycle (Calvin cycle) (module M00165, partly present)]
Step 1: CO2 + D-Ribulose 1,5-bisphosphate <=> 3-Phospho-D-glycerate. Reaction R00024. No gene is listed for this step.
Step 2: 3-Phospho-D-glycerate <=> 3-Phospho-D-glyceroyl phosphate. ATP + 3-Phospho-D-glycerate <=> ADP + 3-Phospho-D-glyceroyl phosphate (R01512, EC 2.7.2.3). Catalysed by phosphoglycerate kinase: pgk (Sinf_1703).
Step 3: 3-Phospho-D-glyceroyl phosphate <=> D-Glyceraldehyde 3-phosphate. D-Glyceraldehyde 3-phosphate + Orthophosphate + NAD+ <=> 3-Phospho-D-glyceroyl phosphate + NADH + H+ (R01061, EC 1.2.1.12). Catalysed by glyceraldehyde 3-phosphate dehydrogenase (phosphorylating): gap (Sinf_1704).
Step 4: D-Glyceraldehyde 3-phosphate <=> Glycerone phosphate (R01015, EC 5.3.1.1). Catalysed by triosephosphate isomerase (TIM): tpi (Sinf_1331).
Step 5: D-Glyceraldehyde 3-phosphate + Glycerone phosphate <=> D-Fructose 1,6-bisphosphate. D-Fructose 1,6-bisphosphate <=> Glycerone phosphate + D-Glyceraldehyde 3-phosphate (R01068, EC 4.1.2.13). Catalysed by fructose-bisphosphate aldolase, class II: fba (Sinf_0283).
Step 6: D-Fructose 1,6-bisphosphate <=> D-Fructose 6-phosphate. Reaction R00762. No gene is listed for this step.
Step 7: D-Fructose 6-phosphate + D-Glyceraldehyde 3-phosphate <=> D-Erythrose 4-phosphate + D-Xylulose 5-phosphate (R01067, EC 2.2.1.1). Catalysed by transketolase: tkt (Sinf_0371).
Step 8: D-Erythrose 4-phosphate + Glycerone phosphate <=> Sedoheptulose 1,7-bisphosphate. Sedoheptulose 1,7-bisphosphate <=> Glycerone phosphate + D-Erythrose 4-phosphate (R01829, EC 4.1.2.13). Catalysed by fructose-bisphosphate aldolase, class II: fba.
Step 9: From the product of step 7: D-Erythrose 4-phosphate + D-Fructose 6-phosphate <=> Sedoheptulose 7-phosphate + D-Glyceraldehyde 3-phosphate. Reaction R08575. No gene is listed for this step.
Step 10: From the product of step 8: Sedoheptulose 1,7-bisphosphate <=> Sedoheptulose 7-phosphate. Reaction R01845. No gene is listed for this step.
Step 11: Sedoheptulose 7-phosphate + D-Glyceraldehyde 3-phosphate <=> D-Ribose 5-phosphate + D-Xylulose 5-phosphate (R01641, EC 2.2.1.1). Catalysed by transketolase: tkt.
Step 12: D-Ribose 5-phosphate <=> D-Ribulose 5-phosphate (R01056, EC 5.3.1.6). Catalysed by ribose 5-phosphate isomerase A: rpiA (Sinf_0703).
Step 13: From the product of step 11: D-Xylulose 5-phosphate <=> D-Ribulose 5-phosphate. D-Ribulose 5-phosphate <=> D-Xylulose 5-phosphate (R01529, EC 5.1.3.1). Catalysed by ribulose-phosphate 3-epimerase: rpe (Sinf_1713).
Step 14: D-Ribulose 5-phosphate <=> D-Ribulose 1,5-bisphosphate. Reaction R01523. No gene is listed for this step.

[Pentose phosphate pathway (Pentose phosphate cycle) (module M00004, partly present)]
Step 1: beta-D-Glucose 6-phosphate <=> D-Glucono-1,5-lactone 6-phosphate. Reaction R02736 or R10907. No gene is listed for this step.
Step 2: D-Glucono-1,5-lactone 6-phosphate <=> 6-Phospho-D-gluconate. Reaction R02035. No gene is listed for this step.
Step 3: 6-Phospho-D-gluconate <=> D-Ribulose 5-phosphate. Reaction R01528 or R10221. No gene is listed for this step.
Step 4: D-Ribulose 5-phosphate <=> D-Xylulose 5-phosphate. Reaction R01529 (rpe), as in step 13 of module M00165.
Step 5: From the product of step 3: D-Ribulose 5-phosphate <=> D-Ribose 5-phosphate. Reaction R01056 (rpiA), as in step 12 of module M00165.
Step 6: D-Ribose 5-phosphate + D-Xylulose 5-phosphate <=> Sedoheptulose 7-phosphate + D-Glyceraldehyde 3-phosphate. Reaction R01641 (tkt), as in step 11 of module M00165.
Step 7: Sedoheptulose 7-phosphate + D-Glyceraldehyde 3-phosphate <=> D-Erythrose 4-phosphate + D-Fructose 6-phosphate. Reaction R08575. No gene is listed for this step.
Step 8: D-Erythrose 4-phosphate + D-Xylulose 5-phosphate <=> D-Fructose 6-phosphate + D-Glyceraldehyde 3-phosphate. Reaction R01067 (tkt), as in step 7 of module M00165.
Step 9: D-Fructose 6-phosphate <=> alpha-D-Glucose 6-phosphate. alpha-D-Glucose 6-phosphate <=> D-Fructose 6-phosphate (R13199, EC 5.3.1.9). Catalysed by glucose-6-phosphate isomerase: pgi (Sinf_1842).
Step 10: alpha-D-Glucose 6-phosphate <=> beta-D-Glucose 6-phosphate (R02739, EC 5.3.1.9). Catalysed by glucose-6-phosphate isomerase: pgi.

[Further reactions]
* Acetyl-CoA <=> Malonyl-CoA. ATP + Acetyl-CoA + HCO3- <=> ADP + Orthophosphate + Malonyl-CoA (R00742, EC 6.4.1.2). Catalysed by acetyl-CoA carboxylase, biotin carboxylase subunit: accC (Sinf_0323); acetyl-CoA carboxylase carboxyl transferase subunit alpha: accA (Sinf_0325); acetyl-CoA carboxylase carboxyl transferase subunit beta: accD (Sinf_0324); acetyl-CoA carboxylase biotin carboxyl carrier protein: accB (Sinf_0321).
* 2-Hydroxymuconate <=> gamma-Oxalocrotonate (R03966, EC 5.3.2.6). Catalysed by 4-oxalocrotonate tautomerase: xylM (Sinf_0835).
* Acetaldehyde <=> Acetyl-CoA. Acetaldehyde + CoA + NAD+ <=> Acetyl-CoA + NADH + H+ (R00228, EC 1.2.1.10). Catalysed by acetaldehyde dehydrogenase / alcohol dehydrogenase: Sinf_0222.
* 2-Hydroxy-5-methyl-cis,cis-muconate <=> 2-Oxo-5-methyl-cis-muconate (R05389, EC 5.3.2.6). Catalysed by 4-oxalocrotonate tautomerase: xylM.
* Phosphoenolpyruvate <=> Oxaloacetate. Orthophosphate + Oxaloacetate <=> H2O + Phosphoenolpyruvate + CO2 (R00345, EC 4.1.1.31). Catalysed by phosphoenolpyruvate carboxylase: ppc (Sinf_1334).
* 2-Oxoglutarate <=> Isocitrate. Isocitrate + NADP+ <=> 2-Oxoglutarate + CO2 + NADPH + H+ (R00267, EC 1.1.1.42). Catalysed by isocitrate dehydrogenase: icd (Sinf_0582).
* Isocitrate <=> cis-Aconitate. Isocitrate <=> cis-Aconitate + H2O (R01900, EC 4.2.1.3). Catalysed by aconitate hydratase: citB (Sinf_0580).
* cis-Aconitate <=> Citrate. Citrate <=> cis-Aconitate + H2O (R01325, EC 4.2.1.3). Catalysed by aconitate hydratase: citB.
* Oxaloacetate + Acetyl-CoA <=> Citrate. Citrate + CoA <=> Acetyl-CoA + H2O + Oxaloacetate (R00351, EC 2.3.3.1, 2.3.3.5). Catalysed by citrate synthase: citA (Sinf_0581).
* Isocitrate <=> Oxalosuccinate. Isocitrate + NADP+ <=> Oxalosuccinate + NADPH + H+ (R01899, EC 1.1.1.42). Catalysed by isocitrate dehydrogenase: icd.
* Oxalosuccinate <=> 2-Oxoglutarate. Oxalosuccinate <=> 2-Oxoglutarate + CO2 (R00268, EC 1.1.1.42). Catalysed by isocitrate dehydrogenase: icd.
* 2-Oxoglutarate <=> L-Glutamate. L-Glutamate + NADP+ + H2O <=> 2-Oxoglutarate + Ammonia + NADPH + H+ (R00248, EC 1.4.1.13, 1.4.1.4). Catalysed by glutamate dehydrogenase (NADP+): gdhA (Sinf_1118); glutamate synthase (NADPH) large chain: gltA (Sinf_1699); glutamate synthase (NADPH) small chain: gltB (Sinf_1698).
* 5-Oxopentanoate <=> Glutarate. 5-Oxopentanoate + NAD+ + H2O <=> Glutarate + NADH + H+ (R02401, EC 1.2.1.20). Catalysed by succinate-semialdehyde dehydrogenase / glutarate-semialdehyde dehydrogenase: Sinf_0693.
* Glycine <=> L-Serine. 5,10-Methylenetetrahydrofolate + Glycine + H2O <=> Tetrahydrofolate + L-Serine (R00945, EC 2.1.2.1). Catalysed by glycine hydroxymethyltransferase: glyA (Sinf_0841).
* D-Glycerate <=> 2-Phospho-D-glycerate. D-Glycerate + ATP <=> 2-Phospho-D-glycerate + ADP (R08572, EC 2.7.1.165). Catalysed by glycerate 2-kinase: glxK (Sinf_1269).
* 2-Phospho-D-glycerate <=> Phosphoenolpyruvate. 2-Phospho-D-glycerate <=> Phosphoenolpyruvate + H2O (R00658, EC 4.2.1.11). Catalysed by enolase 1/2/3: eno (Sinf_1267).
* Formate + Tetrahydrofolate <=> 10-Formyltetrahydrofolate. Tetrahydrofolate + Formate + ATP <=> ADP + Orthophosphate + 10-Formyltetrahydrofolate (R00943, EC 6.3.4.3). Catalysed by formate--tetrahydrofolate ligase: fhs (Sinf_0959).
* 10-Formyltetrahydrofolate <=> 5,10-Methenyltetrahydrofolate. 5,10-Methenyltetrahydrofolate + H2O <=> 10-Formyltetrahydrofolate + H+ (R01655, EC 3.5.4.9). Catalysed by methylenetetrahydrofolate dehydrogenase (NADP+) / methenyltetrahydrofolate cyclohydrolase: folD (Sinf_0503).
* 5,10-Methenyltetrahydrofolate <=> 5,10-Methylenetetrahydrofolate. 5,10-Methylenetetrahydrofolate + NADP+ <=> 5,10-Methenyltetrahydrofolate + NADPH (R01220, EC 1.5.1.5). Catalysed by methylenetetrahydrofolate dehydrogenase (NADP+) / methenyltetrahydrofolate cyclohydrolase: folD.
* 5,10-Methylenetetrahydrofolate <=> 5-Methyltetrahydrofolate. 5-Methyltetrahydrofolate + NAD+ <=> 5,10-Methylenetetrahydrofolate + NADH + H+ (R07168, EC 1.5.1.54). Catalysed by methionine synthase / methylenetetrahydrofolate reductase (NADH): Sinf_1133.
* L-Aspartate <=> 4-Phospho-L-aspartate. ATP + L-Aspartate <=> ADP + 4-Phospho-L-aspartate (R00480, EC 2.7.2.4). Catalysed by aspartate kinase: Sinf_0311.
* 4-Phospho-L-aspartate <=> L-Aspartate 4-semialdehyde. L-Aspartate 4-semialdehyde + Orthophosphate + NADP+ <=> 4-Phospho-L-aspartate + NADPH + H+ (R02291, EC 1.2.1.11). Catalysed by aspartate-semialdehyde dehydrogenase: asd (Sinf_0957).
* D-Fructose 6-phosphate <=> D-Fructose 1,6-bisphosphate. ATP + D-Fructose 6-phosphate <=> ADP + D-Fructose 1,6-bisphosphate (R00756, EC 2.7.1.11). Catalysed by 6-phosphofructokinase 1: pfkA (Sinf_0754).
* (Z)-But-2-ene-1,2,3-tricarboxylate <=> (2S,3R)-3-Hydroxybutane-1,2,3-tricarboxylate. (2S,3R)-3-Hydroxybutane-1,2,3-tricarboxylate <=> (Z)-But-2-ene-1,2,3-tricarboxylate + H2O (R04425, EC 4.2.1.99). Catalysed by aconitate hydratase A / 2-methylisocitrate dehydratase: citB.
* Pyruvate <=> Phosphoenolpyruvate. ATP + Pyruvate <=> ADP + Phosphoenolpyruvate (R00200, EC 2.7.1.40). Catalysed by pyruvate kinase: pyk (Sinf_0755).
* Pyruvate <=> Acetyl-CoA. Pyruvate + CoA + NAD+ <=> Acetyl-CoA + CO2 + NADH + H+ (R00209, EC 1.2.1.104). Catalysed by pyruvate dehydrogenase E1 component subunit alpha: acoA (Sinf_0848); pyruvate dehydrogenase E1 component subunit beta: Sinf_0849; dihydrolipoyl dehydrogenase: Sinf_0851; pyruvate dehydrogenase E2 component (dihydrolipoyllysine-residue acetyltransferase): Sinf_0850.
* Pyruvate <=> Acetyl-CoA. Acetyl-CoA + Formate <=> CoA + Pyruvate (R00212, EC 2.3.1.54). Catalysed by formate C-acetyltransferase: pflA (Sinf_1664).
* Succinate semialdehyde <=> Succinate. Succinate semialdehyde + NAD+ + H2O <=> Succinate + NADH + H+ (R00713, EC 1.2.1.16). Catalysed by succinate-semialdehyde dehydrogenase / glutarate-semialdehyde dehydrogenase: Sinf_0693.
* Succinate semialdehyde <=> Succinate. Succinate semialdehyde + NADP+ + H2O <=> Succinate + NADPH + H+ (R00714, EC 1.2.1.16, 1.2.1.79). Catalysed by succinate-semialdehyde dehydrogenase / glutarate-semialdehyde dehydrogenase: Sinf_0693.
* L-Glutamate <=> L-Glutamine. 2 L-Glutamate + NADP+ <=> L-Glutamine + 2-Oxoglutarate + NADPH + H+ (R00114, EC 1.4.1.13). Catalysed by glutamate synthase (NADPH) large chain: gltA; glutamate synthase (NADPH) small chain: gltB.
* 2-Oxoglutarate <=> Succinyl-CoA. 2-Oxoglutarate + CoA + NAD+ <=> Succinyl-CoA + CO2 + NADH + H+ (R08549, EC 1.2.1.105). Catalysed by dihydrolipoyl dehydrogenase: Sinf_0851.
* 3-Phospho-D-glycerate <=> 3-Phosphonooxypyruvate. 3-Phospho-D-glycerate + NAD+ <=> 3-Phosphonooxypyruvate + NADH + H+ (R01513, EC 1.1.1.95). Catalysed by D-3-phosphoglycerate dehydrogenase / 2-oxoglutarate reductase: serA (Sinf_1474).
* D-Glyceraldehyde 3-phosphate <=> 3-Phospho-D-glycerate. D-Glyceraldehyde 3-phosphate + NADP+ + H2O <=> 3-Phospho-D-glycerate + NADPH + H+ (R01058, EC 1.2.1.9). Catalysed by glyceraldehyde-3-phosphate dehydrogenase (NADP+): gapN (Sinf_0586).
* D-Ribose 5-phosphate <=> 5-Phospho-alpha-D-ribose 1-diphosphate. ATP + D-Ribose 5-phosphate <=> AMP + 5-Phospho-alpha-D-ribose 1-diphosphate (R01049, EC 2.7.6.1). Catalysed by ribose-phosphate pyrophosphokinase: prs (Sinf_0021), prs (Sinf_0822).
* L-Serine <=> O-Acetyl-L-serine. L-Serine + Acetyl-CoA <=> O-Acetyl-L-serine + CoA (R00586, EC 2.3.1.30). Catalysed by serine O-acetyltransferase: cysE (Sinf_0226).
* Hydrogen sulfide + O-Acetyl-L-serine <=> Acetate + L-Cysteine. O-Acetyl-L-serine + Hydrogen sulfide <=> L-Cysteine + Acetate (R00897, EC 2.5.1.47). Catalysed by cysteine synthase: cysK (Sinf_0410).
* L-Serine <=> 5,10-Methylenetetrahydromethanopterin. L-Serine + 5,6,7,8-Tetrahydromethanopterin <=> 5,10-Methylenetetrahydromethanopterin + Glycine + H2O (R09099, EC 2.1.2.1). Catalysed by glycine hydroxymethyltransferase: glyA.
* 2-Phospho-D-glycerate <=> 3-Phospho-D-glycerate (R01518, EC 5.4.2.11). Catalysed by 2,3-bisphosphoglycerate-dependent phosphoglycerate mutase: gpmA (Sinf_0523).
* alpha-D-Glucose 6-phosphate <=> beta-D-Fructose 6-phosphate (R02740, EC 5.3.1.9). Catalysed by glucose-6-phosphate isomerase: pgi.
* L-Aspartate 4-semialdehyde <=> (2S,4S)-4-Hydroxy-2,3,4,5-tetrahydrodipicolinate. L-Aspartate 4-semialdehyde + Pyruvate <=> (2S,4S)-4-Hydroxy-2,3,4,5-tetrahydrodipicolinate + H2O (R10147, EC 4.3.3.7). Catalysed by 4-hydroxy-tetrahydrodipicolinate synthase: dapA (Sinf_0956).
* Ammonia <=> L-Glutamine. ATP + L-Glutamate + Ammonia <=> ADP + Orthophosphate + L-Glutamine (R00253, EC 6.3.1.2). Catalysed by glutamine synthetase: glnA (Sinf_1700).
* 3'-Phosphoadenylyl sulfate <=> Adenylyl sulfate. 3'-Phosphoadenylyl sulfate + H2O <=> Adenylyl sulfate + Orthophosphate (R00508, EC 3.1.3.7). Catalysed by bifunctional oligoribonuclease and PAP phosphatase NrnA: Sinf_1297.
* O-Succinyl-L-homoserine + Hydrogen sulfide <=> L-Homocysteine + Succinate (R01288, EC 2.5.1.48). Catalysed by cystathionine gamma-synthase: metC (Sinf_1497).
* D-Glucose 1-phosphate <=> UDP-glucose. UTP + D-Glucose 1-phosphate <=> Diphosphate + UDP-glucose (R00289, EC 2.7.7.9). Catalysed by UTP--glucose-1-phosphate uridylyltransferase: galU (Sinf_1835).
* O-Phospho-L-serine <=> L-Serine. O-Phospho-L-serine + H2O <=> L-Serine + Orthophosphate (R00582, EC 3.1.3.3). Catalysed by phosphoserine phosphatase: serB (Sinf_1277).
* Ethanol <=> Acetaldehyde. Ethanol + NAD+ <=> Acetaldehyde + NADH + H+ (R00754, EC 1.1.1.1). Catalysed by acetaldehyde dehydrogenase / alcohol dehydrogenase: Sinf_0222.
* D-Fructose 1-phosphate <=> Glycerone phosphate. D-Fructose 1-phosphate <=> Glycerone phosphate + D-Glyceraldehyde (R02568, EC 4.1.2.13). Catalysed by fructose-bisphosphate aldolase, class II: fba.
* alpha-D-Glucose <=> beta-D-Glucose (R01602, EC 5.1.3.3). Catalysed by aldose 1-epimerase: galM (Sinf_0937).
* beta-D-Glucose <=> beta-D-Glucose 6-phosphate. ATP + beta-D-Glucose <=> ADP + beta-D-Glucose 6-phosphate (R01600, EC 2.7.1.2). Catalysed by glucokinase: glcK (Sinf_0470).
* alpha-D-Glucose <=> alpha-D-Glucose 6-phosphate. ATP + alpha-D-Glucose <=> ADP + alpha-D-Glucose 6-phosphate (R01786, EC 2.7.1.2). Catalysed by glucokinase: glcK.
* D-Glucose 1-phosphate <=> alpha-D-Glucose 6-phosphate (R00959, EC 5.4.2.2). Catalysed by phosphoglucomutase: pgm (Sinf_0963).
* Butanal <=> Butanoyl-CoA. Butanal + CoA + NAD+ <=> Butanoyl-CoA + NADH + H+ (R01172, EC 1.2.1.10). Catalysed by acetaldehyde dehydrogenase / alcohol dehydrogenase: Sinf_0222.
* Benzoyl phosphate <=> Benzoate. Benzoyl phosphate + H2O <=> Benzoate + Orthophosphate (R01421, EC 3.6.1.7). Catalysed by acylphosphatase: Sinf_1544.
* L-Homoserine <=> O-Phospho-L-homoserine. ATP + L-Homoserine <=> ADP + O-Phospho-L-homoserine (R01771, EC 2.7.1.39). Catalysed by homoserine kinase: thrB (Sinf_1070).
* O-Phospho-L-homoserine <=> L-Threonine. O-Phospho-L-homoserine + H2O <=> L-Threonine + Orthophosphate (R01466, EC 4.2.3.1). Catalysed by threonine synthase: thrC (Sinf_0043).
* L-Homoserine <=> L-Aspartate 4-semialdehyde. L-Homoserine + NAD+ <=> L-Aspartate 4-semialdehyde + NADH + H+ (R01773, EC 1.1.1.3). Catalysed by homoserine dehydrogenase: hom (Sinf_1071).
* L-Homoserine <=> L-Aspartate 4-semialdehyde. L-Homoserine + NADP+ <=> L-Aspartate 4-semialdehyde + NADPH + H+ (R01775, EC 1.1.1.3). Catalysed by homoserine dehydrogenase: hom.
* L-Homoserine <=> O-Succinyl-L-homoserine. Succinyl-CoA + L-Homoserine <=> CoA + O-Succinyl-L-homoserine (R01777, EC 2.3.1.46). Catalysed by homoserine O-succinyltransferase/O-acetyltransferase: metA (Sinf_0641).
* (S)-Lactate <=> Pyruvate. (S)-Lactate + NAD+ <=> Pyruvate + NADH + H+ (R00703, EC 1.1.1.27). Catalysed by L-lactate dehydrogenase: ldhA (Sinf_0970), Sinf_1167.
* (S)-Lactate <=> (S)-Malate. (S)-Malate <=> (S)-Lactate + CO2 (R11074, EC 4.1.1.101). Catalysed by malolactic enzyme: mleS (Sinf_1751).
* meso-2,6-Diaminoheptanedioate <=> L-Lysine. meso-2,6-Diaminoheptanedioate <=> L-Lysine + CO2 (R00451, EC 4.1.1.20). Catalysed by diaminopimelate decarboxylase: lysA (Sinf_1540).
* D-Fructose <=> D-Fructose 1-phosphate. Protein N(pi)-phospho-L-histidine + D-Fructose <=> Protein histidine + D-Fructose 1-phosphate (R03232, EC 2.7.1.202). Catalysed by fructose PTS system EIIBC or EIIC component: Sinf_1135.
* O-Phospho-L-serine <=> 3-Phosphonooxypyruvate. O-Phospho-L-serine + 2-Oxoglutarate <=> 3-Phosphonooxypyruvate + L-Glutamate (R04173, EC 2.6.1.52). Catalysed by phosphoserine aminotransferase: serC (Sinf_1475).
* 2,3,4,5-Tetrahydrodipicolinate <=> (2S,4S)-4-Hydroxy-2,3,4,5-tetrahydrodipicolinate. 2,3,4,5-Tetrahydrodipicolinate + NAD+ + H2O <=> (2S,4S)-4-Hydroxy-2,3,4,5-tetrahydrodipicolinate + NADH + H+ (R04198, EC 1.17.1.8). Catalysed by 4-hydroxy-tetrahydrodipicolinate reductase: dapB (Sinf_1128).
* 2,3,4,5-Tetrahydrodipicolinate <=> (2S,4S)-4-Hydroxy-2,3,4,5-tetrahydrodipicolinate. 2,3,4,5-Tetrahydrodipicolinate + NADP+ + H2O <=> (2S,4S)-4-Hydroxy-2,3,4,5-tetrahydrodipicolinate + NADPH + H+ (R04199, EC 1.17.1.8). Catalysed by 4-hydroxy-tetrahydrodipicolinate reductase: dapB.
* 2,3,4,5-Tetrahydrodipicolinate <=> N-Succinyl-2-L-amino-6-oxoheptanedioate. Succinyl-CoA + 2,3,4,5-Tetrahydrodipicolinate + H2O <=> CoA + N-Succinyl-2-L-amino-6-oxoheptanedioate (R04365, EC 2.3.1.117). Catalysed by 2,3,4,5-tetrahydropyridine-2,6-dicarboxylate N-succinyltransferase: dapD (Sinf_1839).
* N-Succinyl-LL-2,6-diaminoheptanedioate <=> N-Succinyl-2-L-amino-6-oxoheptanedioate. N-Succinyl-LL-2,6-diaminoheptanedioate + 2-Oxoglutarate <=> N-Succinyl-2-L-amino-6-oxoheptanedioate + L-Glutamate (R04475, EC 2.6.1.17). Catalysed by acetylornithine/N-succinyldiaminopimelate aminotransferase: argD (Sinf_0569).
* trans-3-Chloro-2-propene-1-ol <=> trans-3-Chloroallyl aldehyde. trans-3-Chloro-2-propene-1-ol + NAD+ <=> trans-3-Chloroallyl aldehyde + NADH + H+ (R05233, EC 1.1.1.1). Catalysed by acetaldehyde dehydrogenase / alcohol dehydrogenase: Sinf_0222.
* cis-3-Chloro-2-propene-1-ol <=> cis-3-Chloroallyl aldehyde. cis-3-Chloro-2-propene-1-ol + NAD+ <=> cis-3-Chloroallyl aldehyde + NADH + H+ (R05234, EC 1.1.1.1). Catalysed by acetaldehyde dehydrogenase / alcohol dehydrogenase: Sinf_0222.
* 1-Hydroxymethylnaphthalene <=> 1-Naphthaldehyde. 1-Hydroxymethylnaphthalene + NAD+ <=> 1-Naphthaldehyde + NADH + H+ (R06917, EC 1.1.1.1). Catalysed by acetaldehyde dehydrogenase / alcohol dehydrogenase: Sinf_0222.
* (2-Naphthyl)methanol <=> 2-Naphthaldehyde. (2-Naphthyl)methanol + NAD+ <=> 2-Naphthaldehyde + NADH + H+ (R06927, EC 1.1.1.1). Catalysed by acetaldehyde dehydrogenase / alcohol dehydrogenase: Sinf_0222.
* scyllo-Inositol <=> 2,4,6/3,5-Pentahydroxycyclohexanone. scyllo-Inositol + NADP+ <=> 2,4,6/3,5-Pentahydroxycyclohexanone + NADPH + H+ (R09954, EC 1.1.1.-). Catalysed by scyllo-inositol 2-dehydrogenase (NADP+): Sinf_1463.

[Modules complete in this genome]
* Phosphate acetyltransferase-acetate kinase pathway, acetyl-CoA => acetate (M00579)
